P.put_malonate (SBGlab/introduccion_a_FLYCOP): Transport
Organism: Pseudomonas putida KT2440
11 reactions and 21 genes.
The model file names no subsystems; reactions are grouped by the subsystem or pathway that their identifiers have in BiGG, VMH, KEGG or MetaCyc, so a group may be only a fragment of its pathway.

1. Cytochrome c peroxidase (CCPpp)
   2 Ferrocytochrome c [cytosol] + Hydrogen peroxide [periplasm] => 2 Ferricytochrome c [cytosol] + 2 H2O [periplasm]
   Genes: PP_2943

2. Glycine transport via ABC system (GLYabcpp)
   ATP [cytosol] + Glycine [periplasm] + H2O [cytosol] => ADP [cytosol] + Glycine [cytosol] + H+ [cytosol] + Phosphate [cytosol]
   Genes: PP_1297 and PP_1299 and PP_1300 and PP_1298

3. Taurine transport via ABC system (TAURabc), EC 3.6.3.36
   ATP [cytosol] + H2O [cytosol] + Taurine [extracellular space] => ADP [cytosol] + H+ [cytosol] + Phosphate [cytosol] + Taurine [cytosol]
   Genes: PP_0209 or PP_0232

4. Phosphate transport via ABC system (PIabc), EC 3.6.3.27
   ATP [cytosol] + H2O [cytosol] + Phosphate [extracellular space] => ADP [cytosol] + H+ [cytosol] + 2 Phosphate [cytosol]
   Genes: PP_2659 or PP_5326

5. Putrescine transport via ABC system (PTRCabc), EC 3.6.3.31
   ATP [cytosol] + H2O [cytosol] + Putrescine [extracellular space] => ADP [cytosol] + H+ [cytosol] + Phosphate [cytosol] + Putrescine [cytosol]
   Genes: PP_0411 or PP_1484 or PP_1722 or PP_3817 or PP_5179

6. Heme transport via ABC system (HEMEti), EC 3.6.3.41
   ATP [cytosol] + H2O [cytosol] + Protoheme [extracellular space] => ADP [cytosol] + H+ [cytosol] + Phosphate [cytosol] + Protoheme [cytosol]
   Genes: PP_4327

7. Molybdate transport via ABC system (MOBDabc), EC 3.6.3.29
   ATP [cytosol] + H2O [cytosol] + Molybdate [extracellular space] => ADP [cytosol] + H+ [cytosol] + Molybdate [cytosol] + Phosphate [cytosol]
   Genes: PP_3830

8. Sulfate transport via ABC system (SULabc), EC 3.6.3.25
   ATP [cytosol] + H2O [cytosol] + Sulfate [extracellular space] => ADP [cytosol] + H+ [cytosol] + Phosphate [cytosol] + Sulfate [cytosol]
   Genes: PP_5168 or PP_5137

9. DsbA protein reoxidation reaction (aerobic) (DSBAO1)
   Periplasmic protein disulfide isomerase I (reduced) [periplasm] + Ubiquinone-8 [cytosol] => Periplasmic protein disulfide isomerase I (oxidized) [periplasm] + Ubiquinol-8 [cytosol]
   Genes: (PP_0127 and PP_0190) or (PP_0127 and PP_0809)

10. Malonate proton symport transport (MALONpp)
   H+ [periplasm] + Malonate [periplasm] <=> H+ [cytosol] + Malonate [cytosol]

11. Malonate transport via diffusion extracellular to periplasm (MALONtex)
   Malonate [periplasm] <=> Malonate [extracellular space]

Genes: PP_2943, PP_1297, PP_1299, PP_1300, PP_1298, PP_0209, PP_0232, PP_2659, PP_5326, PP_0411, PP_1484, PP_1722, PP_3817, PP_5179, PP_4327, PP_3830, PP_5168, PP_5137, PP_0127, PP_0190, PP_0809